Streptococcus_criceti_MAG_01_testmultiplegenomes (TheMEMOLab/SalmonMicrobialGenomeAtlas_SMGA): Folate metabolism
Organism: Streptococcus criceti
20 reactions and 16 genes.

- chorismate + L-glutamine → 4-amino-4-deoxychorismate + L-glutamate in the cytosol. 4-amino-4-deoxychorismate synthase (EC 2.6.1.85), encoded by Streptococcus_criceti_MAG_01__testmultiplegenomes.RAST.CDS.1109 or Streptococcus_criceti_MAG_01__testmultiplegenomes.RAST.CDS.332.
- ATP + Dihydropteroate + L-glutamate → ADP + 7,8-Dihydrofolate + proton + hydrogenphosphate in the cytosol. dihydrofolate synthase (EC 6.3.2.12, 6.3.2.17), encoded by (Streptococcus_criceti_MAG_01__testmultiplegenomes.RAST.CDS.268 or Streptococcus_criceti_MAG_01__testmultiplegenomes.RAST.CDS.1726) and (Streptococcus_criceti_MAG_01__testmultiplegenomes.RAST.CDS.268 or Streptococcus_criceti_MAG_01__testmultiplegenomes.RAST.CDS.1726).
- 7,8-Dihydrofolate + Nicotinamide adenine dinucleotide phosphate ⇌ Folate + Nicotinamide adenine dinucleotide phosphate - reduced in the cytosol. dihydrofolate reductase, encoded by Streptococcus_criceti_MAG_01__testmultiplegenomes.RAST.CDS.1445.
- 7,8-Dihydrofolate + proton + Nicotinamide adenine dinucleotide phosphate - reduced ⇌ Nicotinamide adenine dinucleotide phosphate + 5,6,7,8-Tetrahydrofolate in the cytosol. Dihydrofolate Reductase (EC 1.5.1.3), encoded by Streptococcus_criceti_MAG_01__testmultiplegenomes.RAST.CDS.1445.
- ATP + Formate + 5,6,7,8-Tetrahydrofolate → 10-Formyltetrahydrofolate + ADP + hydrogenphosphate in the cytosol. Formate-Tetrahydrofolate Ligase, encoded by Streptococcus_criceti_MAG_01__testmultiplegenomes.RAST.CDS.1487.
- 10-Formyltetrahydrofolate + ATP + 4 L-glutamate → 10-formyltetrahydrofolate-[Glu](5) + ADP + 3 Water + proton + hydrogenphosphate in the cytosol. Folylpolyglutamate Synthetase (10Fthf), encoded by (Streptococcus_criceti_MAG_01__testmultiplegenomes.RAST.CDS.1726 or Streptococcus_criceti_MAG_01__testmultiplegenomes.RAST.CDS.268) and (Streptococcus_criceti_MAG_01__testmultiplegenomes.RAST.CDS.1726 or Streptococcus_criceti_MAG_01__testmultiplegenomes.RAST.CDS.268).
- Water + 5,10-Methenyltetrahydrofolate ⇌ 10-Formyltetrahydrofolate + proton in the cytosol. Methenyltetrahydrofolate Cyclohydrolase (EC 1.5.1.15, 3.5.4.9), encoded by Streptococcus_criceti_MAG_01__testmultiplegenomes.RAST.CDS.1390.
- N2-Formyl-N1-(5-phospho-D-ribosyl)glycinamide + 2 proton + 5,6,7,8-Tetrahydrofolate ⇌ N1-(5-Phospho-D-ribosyl)glycinamide + Water + 5,10-Methenyltetrahydrofolate in the cytosol. rxn03005, encoded by Streptococcus_criceti_MAG_01__testmultiplegenomes.RAST.CDS.124.
- 5-formyltetrahydrofolate(2-) + proton ⇌ Water + 5,10-Methenyltetrahydrofolate in the cytosol. aminomethyltransferase, encoded by Streptococcus_criceti_MAG_01__testmultiplegenomes.RAST.CDS.2312.
- 5,10-Methylenetetrahydrofolate + Nicotinamide adenine dinucleotide phosphate ⇌ 5,10-Methenyltetrahydrofolate + Nicotinamide adenine dinucleotide phosphate - reduced in the cytosol. Methylenetetrahydrofolate Dehydrogenase (NADP) (EC 1.5.1.5), encoded by Streptococcus_criceti_MAG_01__testmultiplegenomes.RAST.CDS.1390.
- Dihydroneopterin → 2-Amino-4-hydroxy-6-hydroxymethyl-7,8-dihydropteridine + glycolaldehyde in the cytosol. dihydroneopterin aldolase, encoded by Streptococcus_criceti_MAG_01__testmultiplegenomes.RAST.CDS.265.
- 2-Amino-4-hydroxy-6-hydroxymethyl-7,8-dihydropteridine + 4-Aminobenzoate → Dihydropteroate + Water in the cytosol. dihydropteroate synthase, encoded by Streptococcus_criceti_MAG_01__testmultiplegenomes.RAST.CDS.266 or Streptococcus_criceti_MAG_01__testmultiplegenomes.RAST.CDS.264.
- 2-Amino-4-hydroxy-6-hydroxymethyl-7,8-dihydropteridine + ATP → 2-Amino-4-hydroxy-6-hydroxymethyl-7,8-dihydropteridine diphosphate + AMP + proton in the cytosol. 2-amino-4-hydroxy-6-hydroxymethyldihydropteridine diphosphokinase, encoded by Streptococcus_criceti_MAG_01__testmultiplegenomes.RAST.CDS.264.
- 2-Amino-4-hydroxy-6-hydroxymethyl-7,8-dihydropteridine diphosphate + 4-Aminobenzoate → Dihydropteroate + Diphosphate in the cytosol. dihydropteroate synthase (EC 2.5.1.15), encoded by Streptococcus_criceti_MAG_01__testmultiplegenomes.RAST.CDS.266 or Streptococcus_criceti_MAG_01__testmultiplegenomes.RAST.CDS.264.
- 5-formyltetrahydrofolate(2-) + ATP → ADP + 5,10-Methenyltetrahydrofolate + hydrogenphosphate in the cytosol. 5-Formethyltetrahydrofolate Cyclo-Ligase (EC 6.3.3.2), encoded by Streptococcus_criceti_MAG_01__testmultiplegenomes.RAST.CDS.1075.
- 5-Methyltetrahydrofolate + Nicotinamide adenine dinucleotide phosphate ⇌ 2 proton + 5,10-Methylenetetrahydrofolate + Nicotinamide adenine dinucleotide phosphate - reduced in the cytosol. methylenetetrahydrofolate reductase NADPH2, encoded by Streptococcus_criceti_MAG_01__testmultiplegenomes.RAST.CDS.1830.
- GTP + Water → Formamidopyrimidine nucleoside triphosphate in the cytosol. GTP 7, 8-8, 9-Dihydrolase (EC 3.5.4.16), encoded by Streptococcus_criceti_MAG_01__testmultiplegenomes.RAST.CDS.267.
- Formamidopyrimidine nucleoside triphosphate + Water → 2,5-Diaminopyrimidine nucleoside triphosphate + Formate + proton in the cytosol. Formamidopyrimidine Nucleoside Triphosphate 7, 8-8, 9-Dihydrolase (EC 3.5.4.16), encoded by Streptococcus_criceti_MAG_01__testmultiplegenomes.RAST.CDS.267.
- 2,5-Diaminopyrimidine nucleoside triphosphate → 2,5-Diamino-6-(5-triphosphoryl-3,4-trihydroxy-2-oxopentyl)- amino-4-oxopyrimidine in the cytosol. GTP 7, 8-8, 9-Dihydrolase (EC 3.5.4.16), encoded by Streptococcus_criceti_MAG_01__testmultiplegenomes.RAST.CDS.267.
- 7,8-dihydroneopterin 3-triphosphate(4-) + Water → 2,5-Diamino-6-(5-triphosphoryl-3,4-trihydroxy-2-oxopentyl)- amino-4-oxopyrimidine in the cytosol. 2-Amino-4-Hydroxy-6- (Erythro-1, 2, 3-Trihydroxypropyl) Dihydropteridine Triphosphate 7, 8-8, 9-Dihydrolase (EC 3.5.4.16), encoded by Streptococcus_criceti_MAG_01__testmultiplegenomes.RAST.CDS.1458 or Streptococcus_criceti_MAG_01__testmultiplegenomes.RAST.CDS.267.